One subsystem of LPlantarum (Anna-cell/mimeco), a genome-scale metabolic model of an organism or community that the file does not name: 7 reactions and 3 genes.

1. L-Cysteine hydrogen-sulfide-lyase (deaminating; pyruvate-forming), EC 4.4.1.1, 4.2.1.15
   H2O + L-Cysteine => H+ + Pyruvate + NH3 + H2S  (cytosol)
   Genes: WP_003643702.1 or WP_013355804.1 or WP_022638783.1
   KEGG R00782; MetaNetX MNXR96994

2. L-Cystine L-Cysteine-lyase (deaminating), EC 4.4.1.1, 4.2.1.15
   H2O + L-Cystine <=> Pyruvate + NH3 + Thiocysteine  (cytosol)
   Genes: WP_003643702.1 or WP_013355804.1 or WP_022638783.1
   KEGG R02408; MetaNetX MNXR96943

3. Cystathionine L-homocysteine-lyase (deaminating), EC 4.4.1.13, 4.4.1.6, 4.4.1.8
   H2O + Cystathionine => Pyruvate + NH3 + Homocysteine  (cytosol)
   Genes: WP_003643702.1 or WP_013355804.1 or WP_022638783.1

4. Selenocystathionine L-homocysteine-lyase (deaminating), EC 4.4.1.13, 4.4.1.6, 4.4.1.8
   H2O + Selenocystathionine => Pyruvate + NH3 + Selenohomocysteine  (cytosol)
   Genes: WP_003643702.1 or WP_013355804.1 or WP_022638783.1
   KEGG R04941; MetaNetX MNXR104316

5. S-Alkyl-L-cysteine alkylthiol-lyase (deaminating), EC 4.4.1.13, 4.4.1.6, 4.4.1.8
   H2O + H+ + S-Alkyl-L-cysteine => Pyruvate + NH3 + Alkyl thiol  (cytosol)
   Genes: WP_003643702.1 or WP_013355804.1 or WP_022638783.1
   KEGG R02953; MetaNetX MNXR107849

6. RS-CH2-CH(NH3+)COO- thiol-lyase (deaminating), EC 4.4.1.13, 4.4.1.6, 4.4.1.8
   H2O + H+ + S-Aryl-L-cysteine => Pyruvate + NH3 + RSH  (cytosol)
   Genes: WP_003643702.1 or WP_013355804.1 or WP_022638783.1
   KEGG R03528; MetaNetX MNXR108231

7. L-cystathionine L-homocysteine-lyase (deaminating; pyruvate-forming), EC 4.4.1.13, 4.4.1.6, 4.4.1.8
   H2O + (2R)-2-azaniumyl-4-{[(2R)-2-azaniumyl-2-carboxylatoethyl]sulfanyl}butanoate => Pyruvate + NH3 + Homocysteine  (cytosol)
   Genes: WP_003643702.1 or WP_013355804.1 or WP_022638783.1

Genes: WP_003643702.1, WP_013355804.1, WP_022638783.1

Subsystem: glucosinolate biosynthesis from tryptophan